Mada106 (Talon-Jost/SynCom): L-tryptophan degradation to 2-amino-3-carboxymuconate semialdehyde
Organism: an organism or community that the file does not name
9 reactions and 2 genes.

1. L-tryptophan:oxygen 2,3-oxidoreductase (decyclizing) (rxn00478_c0), EC 1.13.11.11, 1.13.11.52
   O2 + L-Tryptophan => N-Formylkynurenine  (cytosol)
   Genes: gnl_DSMZ_unitig_0_quiver_consensus_1217103_1216294

2. Formylkynurenine hydrolase (rxn02767_c0), EC 3.7.1.3
   H2O + N-Formylkynurenine => H+ + L-Alanine + Formylanthranilate  (cytosol)
   Genes: gnl_DSMZ_unitig_0_quiver_consensus_1216264_1215068

3. L-Kynurenine hydrolase (rxn00728_c0), EC 3.7.1.3
   H2O + L-Kynurenine => H+ + L-Alanine + Anthranilate  (cytosol)
   Genes: gnl_DSMZ_unitig_0_quiver_consensus_1216264_1215068

4. 3-Hydroxy-L-kynurenine hydrolase (rxn01930_c0), EC 3.7.1.3
   H2O + 3-Hydroxy-L-kynurenine => H+ + L-Alanine + 3-Hydroxyanthranilate  (cytosol)
   Genes: gnl_DSMZ_unitig_0_quiver_consensus_1216264_1215068

5. 5-hydroxy-L-tryptophan:oxygen 2,3-dioxygenase (indole-decyclizing) (rxn01949_c0), EC 1.13.11.11, 1.13.11.52
   O2 + 5-Hydroxy-L-tryptophan => 5-Hydroxy-N-formylkynurenine  (cytosol)
   Genes: gnl_DSMZ_unitig_0_quiver_consensus_1217103_1216294

6. 5-hydroxytryptamine:oxygen 2,3-dioxygenase (indole-decyclizing) (rxn02082_c0), EC 1.13.11.11, 1.13.11.52
   O2 + Serotonin => Formyl-5-hydroxykynurenamine  (cytosol)
   Genes: gnl_DSMZ_unitig_0_quiver_consensus_1217103_1216294

7. melatonin:oxygen 2,3-dioxygenase (indole-decyclizing) (rxn02592_c0), EC 1.13.11.11, 1.13.11.52
   O2 + Melatonin => Formyl-N-acetyl-5-methoxykynurenamine  (cytosol)
   Genes: gnl_DSMZ_unitig_0_quiver_consensus_1217103_1216294

8. D-tryptophan:oxygen 2,3-oxidoreductase (decyclizing) (rxn05090_c0), EC 1.13.11.11, 1.13.11.52
   O2 + D-Tryptophan => N-Formyl-D-kynurenine  (cytosol)
   Genes: gnl_DSMZ_unitig_0_quiver_consensus_1217103_1216294

9. Kynureninase (rxn13182_c0), EC 3.7.1.3
   H2O + 3-Hydroxykynurenine => H+ + L-Alanine + 3-Hydroxyanthranilate  (cytosol)
   Genes: gnl_DSMZ_unitig_0_quiver_consensus_1216264_1215068

Genes: gnl_DSMZ_unitig_0_quiver_consensus_1217103_1216294, gnl_DSMZ_unitig_0_quiver_consensus_1216264_1215068